Lactobacillus kunkeei DSM 12361 = ATCC 700308 (Tjmoutinho/Lactobacillus): genome-scale metabolic model of Apilactobacillus kunkeei DSM 12361 = ATCC 700308
File 1423768.4.xml in the GitHub repository Tjmoutinho/Lactobacillus.

The model has 843 reactions, 948 metabolites and 365 genes. Metabolites by compartment: cytosol 869, extracellular 79.
The model file names no subsystems; reactions are grouped by the subsystem or pathway that their identifiers have in BiGG, VMH, KEGG or MetaCyc, so a group may be only a fragment of its pathway.

Subsystems (reactions, genes):
- Reactions with no subsystem: 246, 166
- Exchange and demand reactions: 80, 0
- Transport: 78, 41
- Purine metabolism: 41, 33
- Pyrimidine metabolism: 36, 35
- Porphyrin and chlorophyll metabolism: 25, 4
- Fatty acid biosynthesis: 18, 4
- Glycolysis / Gluconeogenesis: 16, 18
- Glycine, serine and threonine metabolism: 14, 15
- Pantothenate and CoA biosynthesis: 11, 6
- Arginine and proline metabolism: 11, 6
- Pentose phosphate pathway: 11, 11
- Alanine, aspartate and glutamate metabolism: 10, 10
- Amino sugar and nucleotide sugar metabolism: 10, 8
- One carbon pool by folate: 10, 6
- Terpenoid backbone biosynthesis: 9, 9
- Glycerophospholipid metabolism: 8, 6
- Folate biosynthesis: 8, 3
- Nicotinate and nicotinamide metabolism: 8, 7
- Peptidoglycan biosynthesis: 7, 4
- Lysine biosynthesis: 7, 4
- Vitamin B6 metabolism: 7, 4
- Pyruvate metabolism: 7, 7
- Naphthalene degradation: 7, 4
- Ubiquinone and other terpenoid-quinone biosynthesis: 7, 2
- Propanoate metabolism: 6, 6
- Cysteine and methionine metabolism: 6, 6
- Thiamine metabolism: 6, 6
- Fatty acid elongation: 6, 1
- Anthocyanin biosynthesis: 6, 1
- Galactose metabolism: 5, 3
- Atrazine degradation: 4, 2
- Retinol metabolism: 4, 4
- Glyoxylate and dicarboxylate metabolism: 4, 3
- Pentose and glucuronate interconversions: 4, 5
- Glutathione metabolism: 4, 3
- Geraniol degradation: 3, 1
- Butanoate metabolism: 3, 2
- Streptomycin biosynthesis: 3, 4
- Drug metabolism - cytochrome P450: 3, 3
- Histidine metabolism: 3, 3
- Fructose and mannose metabolism: 3, 3
- D-Glutamine and D-glutamate metabolism: 3, 3
- Limonene and pinene degradation: 2, 1
- Taurine and hypotaurine metabolism: 2, 2
- Inositol phosphate metabolism: 2, 1
- Fatty Acid Degradation: 2, 4
- Steroid biosynthesis: 2, 1
- Riboflavin metabolism: 2, 1
- Arachidonic acid metabolism: 2, 1
- Ether lipid metabolism: 2, 1
- superpathway of chorismate metabolism: 2, 1
- Polycyclic aromatic hydrocarbon degradation: 2, 1
- Chloroalkane and chloroalkene degradation: 2, 3
- Tryptophan metabolism: 2, 1
- D-Alanine metabolism: 2, 2
- Carotenoid biosynthesis: 2, 2
- Valine, leucine and isoleucine degradation: 2, 1
- Glycerolipid metabolism: 2, 4
- Drug metabolism - other enzymes: 2, 2
- Methane metabolism: 1, 2
- (aminomethyl)phosphonate degradation: 1, 1
- Phosphonate and phosphinate metabolism: 1, 1
- pyruvate fermentation to opines: 1, 1
- Phenylalanine metabolism: 1, 1
- poly(ribitol phosphate) wall teichoic acid biosynthesis I (B. subtilis): 1, 1
- Sphingolipid metabolism: 1, 1
- fructan biosynthesis: 1, 1
- glycerol degradation I: 1, 1
- citrate lyase activation: 1, 1
- Clavulanic acid biosynthesis: 1, 2
- Synthesis and degradation of ketone bodies: 1, 1
- succinoglycan biosynthesis: 1, 1
- Lysine degradation: 1, 0
- Flavone and flavonol biosynthesis: 1, 1
- rubber biosynthesis: 1, 1
- beta-Alanine metabolism: 1, 1
- Nitrogen metabolism: 1, 1
- sophoraflavanone G biosynthesis: 1, 1
- heterolactic fermentation: 1, 1
- ATP biosynthesis: 1, 5
- Carbon fixation in photosynthetic organisms: 1, 1
- Citrate cycle (TCA cycle): 1, 1
- Lipopolysaccharide biosynthesis: 1, 1
- superpathway of methylglyoxal degradation: 1, 2
- Cyanoamino acid metabolism: 1, 1
- Metabolism of xenobiotics by cytochrome P450: 1, 3
- Ascorbate and aldarate metabolism: 1, 1
- Glycosphingolipid biosynthesis - ganglio series: 1, 1
- Benzoate degradation: 1, 1
- L-methionine salvage from L-homocysteine: 1, 1
- L-lysine biosynthesis V: 1, 1
- C5-Branched dibasic acid metabolism: 1, 1
- Tyrosine metabolism: 1, 3
- sedoheptulose bisphosphate bypass: 1, 2
- pyruvate fermentation to ethanol II: 1, 1
- pentose phosphate pathway (oxidative branch) I: 1, 1
- L-leucine degradation I: 1, 0
- enterobacterial common antigen biosynthesis: 1, 0
- L-isoleucine degradation I: 1, 0
- Valine, leucine and isoleucine biosynthesis: 1, 0

Biomass reaction GramPositiveBiomass auto biomass: 41.2914 ATP + 0.00793966 NAD + 0.00793966 NADP + 0.00793966 CoA + 0.00793966 FAD + 0.00793966 Pyridoxal phosphate + 0.00793966 S-Adenosyl-L-methionine + 0.261005 L-Glutamate + 0.00793966 Heme + 0.00793966 Mn2+ + 0.409331 Glycine + 0.00793966 Zn2+ + 0.267561 L-Alanine + 0.0424026 GTP + 0.323695 L-Lysine + 0.148326 L-Aspartate + 0.00793966 GSH + 0.00793966 Sulfate + 0.193398 L-Arginine + 0.0261242 CTP + 0.261005 L-Glutamine + 0.216753 L-Serine + 0.00793966 TPP + 0.00793966 Cu2+ + 0.113498 L-Methionine + 0.0282247 UTP + 0.00793966 Ca2+ + 0.0544956 L-Tryptophan + 0.176189 L-Phenylalanine + 41.257 H+ + 0.11104 L-Tyrosine + 0.056954 L-Cysteine + 0.00793966 Tetrahydrofolate + 0.00793966 Cl- + 0.34746 L-Leucine + 0.0170912 dATP + 0.00793966 Putrescine + 0.0819482 L-Histidine + 0.161028 L-Proline + 0.148326 L-Asparagine + 0.00793966 Co2+ + 0.307716 L-Valine + 0.186842 L-Threonine + 0.00793966 Calomide + 0.00793966 10-Formyltetrahydrofolate + 0.00793966 K+ + 0.00793966 Riboflavin + 0.00978597 dGTP + 0.00793966 Mg + 0.00793966 Spermidine + 0.270429 L-Isoleucine + 0.00793966 5-Methyltetrahydrofolate + 0.00978597 dCTP + 0.0170912 TTP + 0.00793966 Siroheme + 0.00180606 Bactoprenyl diphosphate + 0.00793966 Fe2+ + 0.00793966 fe3 + 0.00180606 tcam + 0.00793966 ACP + 0.00793966 2-Demethylmenaquinone 8 + 0.00793966 Menaquinone 8 + 0.00858713 phosphatidylethanolamine dioctadecanoyl + 0.00858713 Phosphatidylglycerol dioctadecanoyl + 0.00793966 Ubiquinone-8 + 0.00180606 Peptidoglycan polymer (n subunits) + 0.00180606 glycerol teichoic acid (n=45), linked, unsubstituted + 0.00180606 glycerol teichoic acid (n=45), linked, D-ala substituted + 0.00180606 glycerol teichoic acid (n=45), linked, glucose substituted + 0.00858713 Diisoheptadecanoylphosphatidylethanolamine + 0.00858713 Dianteisoheptadecanoylphosphatidylethanolamine + 0.00858713 Diisoheptadecanoylphosphatidylglycerol + 0.00858713 Dianteisoheptadecanoylphosphatidylglycerol + 0.00180606 Stearoyllipoteichoic acid (n=24), linked, unsubstituted + 0.00180606 Isoheptadecanoyllipoteichoic acid (n=24), linked, unsubstituted + 0.00180606 Anteisoheptadecanoyllipoteichoic acid (n=24), linked, unsubstituted + 0.00180606 Stearoyllipoteichoic acid (n=24), linked, glucose substituted + 0.00180606 Isoheptadecanoyllipoteichoic acid (n=24), linked, glucose substituted + 0.00180606 Anteisoheptadecanoyllipoteichoic acid (n=24), linked, glucose substituted + 0.00180606 Stearoyllipoteichoic acid (n=24), linked, N-acetyl-D-glucosamine + 0.00180606 Isoheptadecanoyllipoteichoic acid (n=24), linked, N-acetyl-D-glucosamine + 0.00180606 Anteisoheptadecanoyllipoteichoic acid (n=24), linked, N-acetyl-D-glucosamine + 0.00180606 Stearoyllipoteichoic acid (n=24), linked, D-alanine substituted + 0.00180606 Isoheptadecanoyllipoteichoic acid (n=24), linked, D-alanine substituted + 0.00180606 Anteisoheptadecanoyllipoteichoic acid (n=24), linked, D-alanine substituted + 0.00858713 Stearoylcardiolipin (B. subtilis) + 0.00858713 Isoheptadecanoylcardiolipin (B. subtilis) + 0.00858713 Anteisoheptadecanoylcardiolipin (B. subtilis) + Protein biosynthesis + DNA replication + RNA transcription => 45.354 H2O + 41.257 ADP + 41.2491 Phosphate + 0.184901 PPi + 0.00793966 Dimethylbenzimidazole + 0.00793966 Cobinamide + Biomass + 0.00793966 apo-ACP + 0.00722423 Peptidoglycan polymer (n-1 subunits)